One subsystem of iIT341_active (SystemsBioinformatics/ecmtool), a genome-scale metabolic model of Helicobacter pylori 26695: 1 reaction.
The model file names no subsystems; reactions are grouped by the subsystem or pathway that their identifiers have in BiGG, VMH, KEGG or MetaCyc, so a group may be only a fragment of its pathway.

Boundary reactions, cytosol, both ways: S-Adenosyl-L-homocysteine.

Subsystem: Intracellular source/sink